One subsystem of 431947.7 (emmamglass/PATHGENN), a genome-scale metabolic model of Porphyromonas gingivalis ATCC 33277: 8 reactions and 10 genes.
The model file names no subsystems; reactions are grouped by the subsystem or pathway that their identifiers have in BiGG, VMH, KEGG or MetaCyc, so a group may be only a fragment of its pathway.
Gene identifiers with a prefix, such as pgn:PGN_0159, appear to be sequence matches in KEGG and can belong to other species.

1. Hydroxymethylpyrimidine Kinase (Phosphorylating), EC 2.7.1.49
   Toxopyrimidine + ATP ⇌ ADP + H+ + 4-Amino-5-phosphomethyl-2-methylpyrimidine  (cytosol)
   Genes: pgn:PGN_0159 or peo:AS203_08770 or pje:CRM71_07580

2. Hydroxymethylpyrimidine Phosphokinase, EC 2.7.4.7
   4-Amino-5-phosphomethyl-2-methylpyrimidine + ATP ⇌ 4-Amino-2-methyl-5-diphosphomethylpyrimidine + ADP  (cytosol)
   Genes: pgn:PGN_0159 or peo:AS203_08770 or pje:CRM71_07580

3. Tmp-Ppase, EC 2.5.1.3
   4-Methyl-5--2-phosphoethyl-thiazole + H+ + 4-Amino-2-methyl-5-diphosphomethylpyrimidine ⇌ PPi + Thiamine phosphate  (cytosol)
   Genes: pgn:PGN_0159

4. Rxnqt-4191.D, EC 3.1.3.-, 3.1.3.100, 3.1.3.2
   Thiamine phosphate + H2O → Thiamin + Phosphate + H+  (cytosol)
   Genes: psuu:Psuf_007680 or pgn:PGN_1831 or pgn:PGN_1049 or llm:llmg_1854

5. Thiamine Pyrophosphokinase, EC 2.7.6.2
   ATP + Thiamin ⇌ AMP + TPP + H+  (cytosol)
   Genes: pgi:PG_1897

6. Thiamin Diphosphate Phosphohydrolase, EC 3.6.1.15
   TPP + H2O ⇌ Phosphate + H+ + Thiamine phosphate  (cytosol)
   Genes: psuu:Psuf_007680 or pgn:PGN_1831

7. ATP:thiamin-phosphate phosphotransferase, EC 2.7.4.16
   ATP + Thiamine phosphate → ADP + TPP  (cytosol)
   Genes: pgn:PGN_0678

8. 1-Deoxy-D-Xylulose-5-Phosphate Synthase, EC 2.2.1.7
   Pyruvate + H+ + Glyceraldehyde3-phosphate → CO2 + 1-deoxy-D-xylulose5-phosphate  (cytosol)
   Genes: pgn:PGN_2081

Subsystem: Thiamine metabolism